Transport in an organism or community that the file does not name
Subsystem of iB21_1397 (pascalaldo/bigg_models_data), a genome-scale metabolic model of an organism or community that the file does not name. It holds 20 reactions and 15 genes.

reaction | equation | compartment | EC | gene rule | PMID
Octadecenoate transport via proton symport | octadecenoate (n-C18:1) [periplasm] + H+ [periplasm] => octadecenoate (n-C18:1) [cytosol] + H+ [cytosol] | several | - | B21_02233 | -
betaine (glycine betaine) transport in/out via proton symport | Glycine betaine [periplasm] + H+ [periplasm] <=> Glycine betaine [cytosol] + H+ [cytosol] | several | - | B21_03943 | -
Hexadecanoate transport via proton symport | H+ [periplasm] + Hexadecanoate (n-C16:0) [periplasm] => H+ [cytosol] + Hexadecanoate (n-C16:0) [cytosol] | several | - | B21_02229 | -
1-deoxy-d-xyluose transport | 1-deoxy-D-xylulose [extracellular space] <=> 1-deoxy-D-xylulose [periplasm] | several | - | B21_00241 or B21_01360 or ompC | -
Chitobiose transport via PTS | Chitobiose [periplasm] + Phosphoenolpyruvate [cytosol] => Pyruvate [cytosol] + chitobiose-6-phosphate [cytosol] | several | - | B21_01693 and B21_01695 and B21_01694 and B21_02276 and B21_02277 | - Closed in the default model.
Nicotinamide riboside transport | N-Ribosylnicotinamide [periplasm] => N-Ribosylnicotinamide [cytosol] | several | - | B21_00693 | -
Octadecanoate transport via proton symport | H+ [periplasm] + octadecanoate (n-C18:0) [periplasm] => octadecanoate (n-C18:0) [cytosol] + H+ [cytosol] | several | - | B21_02233 | -
L-gulonate transport | L-gulonate [extracellular space] <=> L-gulonate [periplasm] | several | - | B21_00241 or B21_01360 or ompC | -
Tetradecanoate transport via proton symport | tetradecanoate (n-C14:0) [periplasm] + H+ [periplasm] => H+ [cytosol] + tetradecanoate (n-C14:0) [cytosol] | several | - | B21_02234 | -
Dodecanoate transport via proton symport | H+ [periplasm] + Dodecanoate (n-C12:0) [periplasm] => Dodecanoate (n-C12:0) [cytosol] + H+ [cytosol] | several | - | B21_02234 | -
myo-inositol transport | myo-Inositol [periplasm] + H+ [periplasm] => myo-Inositol [cytosol] + H+ [cytosol] | several | - | - | -
inositol transport in via proton symport | H+ [extracellular space] + myo-Inositol [extracellular space] <=> myo-Inositol [cytosol] + H+ [cytosol] | several | - | - | -
tricarballylate transport into periplasm | tricarballylate [extracellular space] => tricarballylate [periplasm] | several | - | - | -
L-leucine transport in via sodium symport | L-Leucine [periplasm] + Sodium [periplasm] <=> Sodium [cytosol] + L-Leucine [cytosol] | several | - | B21_00353 | -
4-hydroxy-L-threonine transport | 4-Hydroxy-L-threonine [extracellular space] <=> 4-Hydroxy-L-threonine [periplasm] | several | - | B21_00241 or B21_01360 or ompC | -
S-methylmethionine permease (periplasm) | S-Methyl-L-methionine [periplasm] + H+ [periplasm] => H+ [cytosol] + S-Methyl-L-methionine [cytosol] | several | - | - | -
Xanthosine transport via proton symport (periplasm) | Xanthosine [periplasm] + H+ [periplasm] <=> Xanthosine [cytosol] + H+ [cytosol] | several | - | - | -
uridine transport in via proton symport; reversible (periplasm) | Uridine [periplasm] + H+ [periplasm] <=> Uridine [cytosol] + H+ [cytosol] | several | - | - | -
Indole transport via proton symport; irreversible (periplasm) | Indole [cytosol] + H+ [cytosol] => Indole [periplasm] + H+ [periplasm] | several | - | B21_00419 | -
cytidine transport in via proton symport; reversible (periplasm) | Cytidine [periplasm] + H+ [periplasm] <=> Cytidine [cytosol] + H+ [cytosol] | several | - | - | -